Cell Wall/Membrane/Envelope Metabolism in an organism or community that the file does not name
Subsystem of SRR9275333.asm1 (Gibbons-Lab/2021_microbiome_course_data), a genome-scale metabolic model of an organism or community that the file does not name. It holds 3 reactions and 2 genes.
The model file names no subsystems; reactions are grouped by the subsystem or pathway that their identifiers have in BiGG, VMH, KEGG or MetaCyc, so a group may be only a fragment of its pathway.

1. UDP-N-acetylglucosamine diphosphorylase (UAGDP_1)
   N-Acetyl-D-glucosamine 1-phosphate + UTP + H+ -> Diphosphate + UDP-N-acetyl-D-glucosamine  (cytosol)
   Genes: k141_60_10

2. UDP-N-acetylglucosamine 1-carboxyvinyltransferase (UAGCVT_1)
   Phosphoenolpyruvate + UDP-N-acetyl-D-glucosamine -> Phosphate + UDP-N-acetyl-3-O-(1-carboxyvinyl)-D-glucosamine  (cytosol)
   Genes: k141_59_24

3. UDP-N-acetylglucosamine-N-acetylmuramyl-(pentapeptide)pyrophosphoryl-undecaprenol N-acetylglucosamine transferase (UAGPT2_1)
   Undecaprenyl-diphospho-N-acetylmuramoyl-L-alanyl-gamma-D-glutamyl-L-lysyl-D-alanyl-D-alanine + UDP-N-acetyl-D-glucosamine <-> Undecaprenyl-diphospho-N-acetylmuramoyl-(N-acetylglucosamine)-L-alanyl-gamma-D-glutamyl-L-lysyl-D-alanyl-D-alanine + UDP + H+  (cytosol)